One subsystem of Model Exported from COBRA Toolbox (duartetorreserick/Genome-scale_metabolic_reconstruction), a genome-scale metabolic model of an organism or community that the file does not name: 4 reactions and 25 genes.
The model file names no subsystems; reactions are grouped by the subsystem or pathway that their identifiers have in BiGG, VMH, KEGG or MetaCyc, so a group may be only a fragment of its pathway.

reaction | equation | compartment | EC | gene rule | PMID
Palmitoyl-CoA hydrolase | H2O + palmitoyl-CoA → H+ + CoA + palmitate | cytosol | 3.1.2.2 | G_PHVUL.002G035500 or G_PHVUL.008G050200 or G_PHVUL.008G065700 or G_PHVUL.008G073300 or G_PHVUL.008G263600 or G_PHVUL.009G160000 or G_PHVUL.003G058900 or G_PHVUL.010G148100 or G_PHVUL.010G093700 or G_PHVUL.010G098200 | -
acyl-coa thiolase (c18:1(c9)) | H2O + oleoyl-CoA → H+ + CoA + oleate | cytosol | 3.1.2.2 | G_PHVUL.008G050200 or G_PHVUL.008G065700 or G_PHVUL.008G073300 or G_PHVUL.008G263600 or G_PHVUL.009G160000 or G_PHVUL.003G058900 or G_PHVUL.010G148100 or G_PHVUL.010G093700 or G_PHVUL.010G098200 | -
RXN-16389 | ATP + CoA + 16-hydroxypalmitate → AMP + diphosphate + 16-hydroxypalmitoyl-CoA | cytosol | 6.2.1.3 | G_PHVUL.002G297800 or G_PHVUL.002G164000 or G_PHVUL.006G005500 or G_PHVUL.006G057300 or G_PHVUL.006G005400 or G_PHVUL.007G212500 or G_PHVUL.007G054900 or G_PHVUL.008G163100 or G_PHVUL.008G115400 or G_PHVUL.011G049400 or G_PHVUL.011G020200 or G_PHVUL.009G124800 or G_PHVUL.003G010600 or G_PHVUL.003G036600 or G_PHVUL.010G148300 | -
RXN-16418 | ATP + CoA + alpha,omega-9Z-octadecenedioate → AMP + diphosphate + omega-carboxy-(9Z)-octadec-9-enoyl-CoA | cytosol | 6.2.1.3 | - | -

Subsystem: suberin monomers biosynthesis